Path2Models BMID000000140322: Pyruvate metabolism
Organism: Salmonella enteritidis PT4 (strain P125109)
44 reactions and 102 genes.
The model assigns no subsystems; reactions are grouped by the KEGG pathway of their KEGG reaction, so a group may be only a fragment of its pathway. Arrows are two-way because the pipeline did not curate directions.

1. Acetyl-CoA:acetyl-CoA C-acetyltransferase (MNXR341_i), EC 2.3.1.16, 2.3.1.9
   CoA + acetoacetyl-CoA(4-) <=> 2 acetyl-CoA(4-)  (intracellular)
   Genes: SEN2862

2. acetyl-CoA:enzyme N6-(dihydrolipoyl)lysine S-acetyltransferase (MNXR15075_i), EC 2.3.1.12
   dihydrolipoylprotein + acetyl-CoA(4-) <=> CoA + [Dihydrolipoyllysine-residue acetyltransferase] S-acetyldihydrolipoyllysine  (intracellular)
   Genes: SEN0157 or SEN0156 or SEN0158

3. R03270 (MNXR59470_i), EC 1.2.4.1
   H(+) + [Dihydrolipoyllysine-residue acetyltransferase] S-acetyldihydrolipoyllysine + Thiamine diphosphate <=> 2-Hydroxyethyl-ThPP + Enzyme N6-(lipoyl)lysine  (intracellular)
   Genes: SEN0156 or SEN0157 or SEN0158

4. pyruvate:thiamin diphosphate acetaldehydetransferase (decarboxylating) (MNXR59103_i), EC 1.2.4.1, 2.2.1.6, 4.1.1.1
   H(+) + H(+) + pyruvate + Thiamine diphosphate <=> CO(2) + 2-Hydroxyethyl-ThPP  (intracellular)
   Genes: SEN0156 or SEN0117 or SEN0118 or SEN3611 or SEN3612 or SEN3707 or SEN3708 or SEN0157 or SEN0158 or MetaCyc_GH9O_188_MONOMER or MetaCyc_GH9O_2586_MONOMER

5. ATP:oxaloacetate carboxy-lyase (transphosphorylating;phosphoenolpyruvate-forming) (MNXR4383_i), EC 4.1.1.49
   CO(2) + ADP + phosphoenolpyruvate <=> ATP + oxaloacetate  (intracellular)
   Genes: SEN3326 or SEN3914 or MetaCyc_GH9O_4345_MONOMER or MetaCyc_GH9O_5094_MONOMER

6. (S)-malate:NAD+ oxidoreductase (MNXR3464_i), EC 1.1.1.299, 1.1.1.37, 1.1.1.38
   H(+) + NADH(2-) + oxaloacetate <=> NAD(+) + (S)-malate  (intracellular)
   Genes: SEN3192

7. (S)-malate hydro-lyase (fumarate-forming) (MNXR2338_i), EC 4.2.1.2
   H2O + fumarate(2-) <=> (S)-malate  (intracellular)
   Genes: SEN0706 or SEN0707 or SEN1579 or SEN1581 or SEN4072 or MetaCyc_GH9O_1847_MONOMER or MetaCyc_GH9O_2758_MONOMER

8. (S)-malate:NAD+ oxidoreductase (decarboxylating) (MNXR3470_i), EC 1.1.1.38, 1.1.1.39, 1.1.1.40, 4.1.1.3
   NAD(+) + (S)-malate <=> NADH(2-) + CO(2) + pyruvate  (intracellular)
   Genes: SEN1489 or SEN2451 or MetaCyc_GH9O_479_MONOMER or MetaCyc_GH9O_1730_MONOMER or MetaCyc_GH9O_4175_MONOMER

9. phosphate:oxaloacetate carboxy-lyase (adding phosphate;phosphoenolpyruvate-forming) (MNXR4381_i), EC 4.1.1.31
   H(+) + oxaloacetate + phosphate <=> CO(2) + H2O + phosphoenolpyruvate  (intracellular)
   Genes: SEN3914 or SEN3326

10. oxaloacetate carboxy-lyase (pyruvate-forming) (MNXR3932_i), EC 1.1.1.38, 1.1.1.40, 4.1.1.-, 4.1.1.3
   H(+) + oxaloacetate <=> CO(2) + pyruvate  (intracellular)
   Genes: SEN0055 or SEN0056 or SEN0057 or SEN0711 or SEN0712 or SEN0713 or SEN3184 or SEN3185 or SEN3186 or MetaCyc_GH9O_65_MONOMER or MetaCyc_GH9O_66_MONOMER or MetaCyc_GH9O_2752_MONOMER or MetaCyc_GH9O_2753_MONOMER or MetaCyc_GH9O_4168_MONOMER or MetaCyc_GH9O_4169_MONOMER

11. (S)-Malate:NADP+ oxidoreductase(oxaloacetate-decarboxylating) (MNXR3471_i), EC 1.1.1.38, 1.1.1.39, 1.1.1.40, 4.1.1.3
   CO(2) + pyruvate + NADPH <=> NADP(+) + (S)-malate  (intracellular)
   Genes: SEN2451 or MetaCyc_GH9O_479_MONOMER or MetaCyc_GH9O_1730_MONOMER or MetaCyc_GH9O_4175_MONOMER

12. acetyl-CoA:glyoxylate C-acetyltransferase (thioester-hydrolysing, carboxymethyl-forming) (MNXR3388_i), EC 2.3.3.9, 4.1.3.2
   H2O + acetyl-CoA(4-) + glyoxylate <=> H(+) + CoA + (S)-malate  (intracellular)
   Genes: SEN3965 or MetaCyc_GH9O_5165_MONOMER

13. (S)-Lactate:oxaloacetate oxidoreductase (MNXR6946_i), EC 1.1.99.7
   pyruvate + (S)-malate <=> (S)-lactate + oxaloacetate  (intracellular)
   Genes: SEN3516

14. (S)-Lactate:ferricytochrome-c 2-oxidoreductase (MNXR3190_i), EC 1.1.2.3
   2 H(+) + pyruvate + 2 ferrocytochrome c <=> (S)-lactate + 2 ferricytochrome c  (intracellular)
   Genes: SEN3516

15. (S)-Lactate:NAD+ oxidoreductase (MNXR3215_i), EC 1.1.1.27
   H(+) + NADH(2-) + pyruvate <=> (S)-lactate + NAD(+)  (intracellular)
   Genes: SEN3516 or MetaCyc_GH9O_4579_MONOMER

16. (S)-lactaldehyde:NAD+ oxidoreductase (MNXR3204_i), EC 1.2.1.-, 1.2.1.21, 1.2.1.22
   H2O + (S)-lactaldehyde + NAD(+) <=> 2 H(+) + NADH(2-) + (S)-lactate  (intracellular)
   Genes: MetaCyc_GH9O_3459_MONOMER

17. enzyme N6-(dihydrolipoyl)lysine:NAD+ oxidoreductase (MNXR60456_i), EC 1.8.1.4
   H(+) + NADH(2-) + Enzyme N6-(lipoyl)lysine <=> dihydrolipoylprotein + NAD(+)  (intracellular)
   Genes: SEN0158 or SEN0686 or SEN0687 or SEN0156 or SEN0157

18. acetaldehyde:NAD+ oxidoreductase (CoA-acetylating) (MNXR353_i), EC 1.2.1.10
   H(+) + NADH(2-) + acetyl-CoA(4-) <=> CoA + acetaldehyde + NAD(+)  (intracellular)
   Genes: SEN1287 or SEN2443 or MetaCyc_GH9O_1491_MONOMER

19. Acetaldehyde:NAD+ oxidoreductase (MNXR657_i), EC 1.17.1.4, 1.2.1.18, 1.2.1.19, 1.2.1.21, 1.2.1.22, 1.2.1.24, 1.2.1.28, 1.2.1.3, 1.2.1.31, 1.2.1.32, 1.2.1.36, 1.2.1.39, 1.2.1.41, 1.2.1.46, 1.2.1.47, 1.2.1.48, 1.2.1.5, 1.2.1.69, 1.2.1.8, 1.5.1.12
   H2O + acetaldehyde + NAD(+) <=> 2 H(+) + NADH(2-) + acetate  (intracellular)

20. ATP:acetate phosphotransferase (MNXR390_i), EC 2.7.2.1, 2.7.2.15
   acetyl phosphate(2-) + ADP <=> acetate + ATP  (intracellular)
   Genes: SEN2055 or SEN2319 or MetaCyc_GH9O_635_MONOMER or MetaCyc_GH9O_4035_MONOMER

21. pyruvate:ubiquinone oxidoreductase (MNXR35807_i), EC 1.2.5.1
   H2O + pyruvate + Ubiquinone <=> CO(2) + acetate + Ubiquinol  (intracellular)
   Genes: SEN0843

22. ATP:acetate adenylyltransferase (MNXR56306_i), EC 6.2.1.1
   H(+) + acetate + ATP <=> diphosphate(3-) + acetyl AMP  (intracellular)
   Genes: SEN4045

23. acetyl adenylate:CoA acetyltransferase (MNXR56276_i), EC 6.2.1.1
   H(+) + AMP + acetyl-CoA(4-) <=> CoA + acetyl AMP  (intracellular)
   Genes: SEN4045

24. diphosphate:acetate phosphotransferase (MNXR8294_i), EC 2.7.2.12
   acetyl phosphate(2-) + phosphate <=> diphosphate(3-) + acetate  (intracellular)
   Genes: SEN2055 or SEN2319

25. Acetyl phosphate phosphohydrolase (MNXR461_i), EC 3.6.1.7
   H2O + acetyl phosphate(2-) <=> H(+) + acetate + phosphate  (intracellular)
   Genes: SEN0948

26. Acetate:CoA ligase (ADP-forming) (MNXR9724_i), EC 6.2.1.13
   CoA + acetate + ATP <=> acetyl-CoA(4-) + ADP + phosphate  (intracellular)
   Genes: SEN4045 or MetaCyc_GH9O_5259_MONOMER

27. acetyl-CoA:3-methyl-2-oxobutanoate C-acetyltransferase (thioester-hydrolysing, carboxymethyl-forming) (MNXR3135_i), EC 2.3.3.13, 4.1.3.12
   H2O + acetyl-CoA(4-) + 3-methyl-2-oxobutanoate <=> H(+) + CoA + (2S)-2-isopropylmalate(2-)  (intracellular)
   Genes: SEN0114 or MetaCyc_GH9O_142_MONOMER

28. acetyl-CoA:phosphate acetyltransferase (MNXR4502_i), EC 2.3.1.8
   CoA + acetyl phosphate(2-) <=> acetyl-CoA(4-) + phosphate  (intracellular)
   Genes: SEN2320 or SEN2446 or MetaCyc_GH9O_484_MONOMER or MetaCyc_GH9O_634_MONOMER

29. Acetyl-CoA:formate C-acetyltransferase (MNXR4175_i), EC 1.97.1.4, 2.3.1.54
   CoA + pyruvate <=> acetyl-CoA(4-) + formate  (intracellular)
   Genes: SEN0789 or SEN0877 or SEN3082 or SEN3908 or SEN0156 or SEN0157 or SEN0158 or MetaCyc_GH9O_5087_MONOMER

30. Acetyl-CoA:carbon-dioxide ligase (ADP-forming) (MNXR358_i), EC 6.4.1.2
   H(+) + malonyl-CoA(5-) + ADP + phosphate <=> acetyl-CoA(4-) + ATP + bicarbonate  (intracellular)
   Genes: SEN0239 or SEN2348 or SEN3213 or SEN3214

31. Pyruvate:carbon-dioxide ligase (ADP-forming) (MNXR4112_i), EC 6.4.1.1
   pyruvate + ATP + bicarbonate <=> H(+) + oxaloacetate + ADP + phosphate  (intracellular)
   Genes: SEN0055 or SEN0056 or SEN0057 or SEN0711 or SEN0712 or SEN0713 or SEN3184 or SEN3185 or SEN3186

32. GTP:oxaloacetate carboxy-lyase (adding GTP;phosphoenolpyruvate-forming) (MNXR55831_i), EC 4.1.1.32
   H(+) + oxaloacetate + GTP <=> CO(2) + GDP(2-) + phosphoenolpyruvate  (intracellular)
   Genes: SEN3326 or SEN3914 or MetaCyc_GH9O_4345_MONOMER or MetaCyc_GH9O_5094_MONOMER

33. pyruvate:ferredoxin 2-oxidoreductase (CoA-acetylating) (MNXR56605_i), EC 1.2.7.-, 1.2.7.1
   H(+) + CO(2) + reduced ferredoxin + acetyl-CoA(4-) <=> CoA + oxidized ferredoxin + pyruvate  (intracellular)
   Genes: SEN0156 or SEN0157 or SEN0158 or SEN0789 or SEN0877 or SEN3082 or SEN3908 or SEN1401

34. ATP:pyruvate 2-O-phosphotransferase (MNXR4545_i), EC 2.7.1.40
   pyruvate + ATP <=> H(+) + ADP + phosphoenolpyruvate  (intracellular)
   Genes: SEN1115 or SEN1667 or SEN2506 or SEN1695 or MetaCyc_GH9O_1276_MONOMER or MetaCyc_GH9O_1948_MONOMER

35. ATP:pyruvate,water phosphotransferase (MNXR4414_i), EC 2.7.9.2
   H2O + pyruvate + ATP <=> 2 H(+) + AMP + phosphoenolpyruvate + phosphate  (intracellular)
   Genes: SEN1695 or SEN1115 or SEN1667 or MetaCyc_GH9O_1982_MONOMER

36. NTP:pyruvate O2-phosphotransferase (MNXR15015_i), EC 2.7.1.40
   pyruvate + ribonucleoside triphosphate <=> ribonucleoside diphosphate + phosphoenolpyruvate  (intracellular)
   Genes: SEN1115 or SEN1667 or SEN1695

37. ITP:oxaloacetate carboxy-lyase (adding ITP; phosphoenolpyruvate-forming) (MNXR57656_i), EC 4.1.1.32, 4.1.1.49
   H(+) + CO(2) + phosphoenolpyruvate + IDP <=> ITP(3-) + oxaloacetate  (intracellular)
   Genes: SEN3326 or SEN3914

38. (S)-malate:NADP+ oxidoreductase (MNXR3468_i), EC 1.1.1.299, 1.1.1.82
   H(+) + oxaloacetate + NADPH <=> NADP(+) + (S)-malate  (intracellular)
   Genes: SEN3192 or MetaCyc_GH9O_1730_MONOMER or MetaCyc_GH9O_4175_MONOMER

39. diphosphate:oxaloacetate carboxy-lyase (transphosphorylating;phosphoenolpyruvate-forming) (MNXR6073_i), EC 4.1.1.38
   CO(2) + phosphoenolpyruvate + phosphate <=> diphosphate(3-) + oxaloacetate  (intracellular)
   Genes: MetaCyc_GH9O_4345_MONOMER or MetaCyc_GH9O_5094_MONOMER

40. (R)-Lactate:NAD+ oxidoreductase (MNXR3212_i), EC 1.1.1.28
   H(+) + NADH(2-) + pyruvate <=> (R)-lactate + NAD(+)  (intracellular)
   Genes: SEN1405 or SEN2161 or MetaCyc_GH9O_850_MONOMER or MetaCyc_GH9O_1622_MONOMER

41. (R)-S-Lactoylglutathione hydrolase (MNXR2772_i), EC 3.1.2.6
   H(+) + (R)-lactate + glutathione <=> (R)-S-lactoylglutathionate(1-) + H2O  (intracellular)
   Genes: SEN0263 or MetaCyc_GH9O_3345_MONOMER

42. (R)-S-Lactoylglutathione methylglyoxal-lyase (isomerizing) (MNXR3231_i), EC 4.4.1.5
   methylglyoxal + glutathione <=> (R)-S-lactoylglutathionate(1-)  (intracellular)
   Genes: SEN1612 or MetaCyc_GH9O_1883_MONOMER

43. (R)-Lactaldehyde:NAD+ oxidoreductase (MNXR646_i), EC 1.1.1.21, 1.1.1.78, 1.1.1.79
   H(+) + NADH(2-) + methylglyoxal <=> NAD(+) + (R)-lactaldehyde  (intracellular)
   Genes: SEN1913

44. Succinate:ubiquinone oxidoreductase (MNXR35686_i), EC 1.3.5.1
   succinate(2-) + Ubiquinone <=> Ubiquinol + fumarate(2-)  (intracellular)
   Genes: SEN0682 or SEN0683 or SEN0684 or SEN0685 or SEN4110 or SEN4111 or SEN4112 or SEN4113

Genes: SEN0156, SEN0117, SEN0118, SEN3611, SEN3612, SEN3707, SEN3708, SEN0157, SEN0158, MetaCyc_GH9O_188_MONOMER, MetaCyc_GH9O_2586_MONOMER, SEN1115, SEN1667, SEN2506, SEN1695, MetaCyc_GH9O_1276_MONOMER, MetaCyc_GH9O_1948_MONOMER, SEN0686, SEN0687, SEN3326, SEN3914, MetaCyc_GH9O_4345_MONOMER, MetaCyc_GH9O_5094_MONOMER, SEN0706, SEN0707, SEN1579, SEN1581, SEN4072, MetaCyc_GH9O_1847_MONOMER, MetaCyc_GH9O_2758_MONOMER, SEN3192, SEN2862, SEN0114, MetaCyc_GH9O_142_MONOMER, SEN1287, SEN2443, MetaCyc_GH9O_1491_MONOMER, SEN2320, SEN2446, MetaCyc_GH9O_484_MONOMER, MetaCyc_GH9O_634_MONOMER, SEN2055, SEN2319, MetaCyc_GH9O_635_MONOMER, MetaCyc_GH9O_4035_MONOMER, MetaCyc_GH9O_1982_MONOMER, SEN1612, MetaCyc_GH9O_1883_MONOMER, SEN1405, SEN2161, MetaCyc_GH9O_850_MONOMER, MetaCyc_GH9O_1622_MONOMER, SEN0263, MetaCyc_GH9O_3345_MONOMER, SEN0055, SEN0056, SEN0057, SEN0711, SEN0712, SEN0713, SEN3184, SEN3185, SEN3186, MetaCyc_GH9O_65_MONOMER, MetaCyc_GH9O_66_MONOMER, MetaCyc_GH9O_2752_MONOMER, MetaCyc_GH9O_2753_MONOMER, MetaCyc_GH9O_4168_MONOMER, MetaCyc_GH9O_4169_MONOMER, SEN1489, SEN2451, MetaCyc_GH9O_479_MONOMER, MetaCyc_GH9O_1730_MONOMER, MetaCyc_GH9O_4175_MONOMER, SEN0789, SEN0877, SEN3082, SEN3908, MetaCyc_GH9O_5087_MONOMER, SEN3965, MetaCyc_GH9O_5165_MONOMER, SEN3516, SEN0843, SEN4045, SEN0239, SEN2348, SEN3213, SEN3214, SEN1913, SEN0948, MetaCyc_GH9O_4579_MONOMER, SEN1401, MetaCyc_GH9O_5259_MONOMER, SEN0682, SEN0683, SEN0684, SEN0685, SEN4110, SEN4111, SEN4112, SEN4113, MetaCyc_GH9O_3459_MONOMER